BiGGr 562_13754: Transport
Organism: Escherichia coli (genome 562.13754)
132 reactions and 102 genes.
The model file names no subsystems; reactions are grouped by the subsystem or pathway that their identifiers have in BiGG, VMH, KEGG or MetaCyc, so a group may be only a fragment of its pathway.

reaction | equation | compartment | EC | gene rule | PMID
N-acetylmuramate transport via diffusion (extracellular to periplasm) | N-Acetylmuramate [extracellular space] → N-Acetylmuramate [periplasm] | several | - | FLPILCDE_00617 or FLPILCDE_01337 or FLPILCDE_01801 or FLPILCDE_02637 | -
N-acetylmuramate transport via PEP:Pyr PTS (periplasm) | N-Acetylmuramate [periplasm] + phosphonatoenolpyruvate [cytosol] → N-acetyl-beta-muramate 6-phosphate [cytosol] + pyruvate [cytosol] | several | - | FLPILCDE_02828 and FLPILCDE_02827 and FLPILCDE_02826 and FLPILCDE_02840 | -
Nitrate reductase (Ubiquinol-8) | nitrate [periplasm] + ubiquinol-8 [cytosol] → H2O [periplasm] + nitrite [periplasm] + ubiquinone-8 [cytosol] | several | - | FLPILCDE_02626 and FLPILCDE_02623 and FLPILCDE_02625 and FLPILCDE_02627 and FLPILCDE_02624 | -
Nitrite Reductase (Menaquinole-8, periplasm) | 2 hydron [periplasm] + 3 menaquinol-8 [cytosol] + nitrite [periplasm] → 2 H2O [periplasm] + 3 menaquinone-8 [cytosol] + ammonium [periplasm] | several | - | FLPILCDE_00064 and FLPILCDE_00065 and FLPILCDE_00066 and FLPILCDE_00067 | -
DsbA protein reoxidation reaction (anaerobic) | Periplasmic protein disulfide isomerase I (reduced) [periplasm] + menaquinone-8 [cytosol] → Periplasmic protein disulfide isomerase I (oxidized) [periplasm] + menaquinol-8 [cytosol] | several | - | FLPILCDE_01567 and FLPILCDE_04262 | -
Nitrate reductase (Menaquinol-8) (periplasm) | 2 hydron [cytosol] + menaquinol-8 [cytosol] + nitrate [cytosol] → H2O [cytosol] + 2 hydron [periplasm] + menaquinone-8 [cytosol] + nitrite [cytosol] | several | - | (FLPILCDE_01890 and FLPILCDE_01891 and FLPILCDE_01889 and FLPILCDE_01888) or (FLPILCDE_01611 and FLPILCDE_01614 and FLPILCDE_01613 and FLPILCDE_01612) | -
thymidine transport in via proton symport (periplasm) | hydron [periplasm] + thymidine [periplasm] ⇌ hydron [cytosol] + thymidine [cytosol] | several | - | FLPILCDE_02816 | -
adenosine transport in via proton symport (periplasm) | adenosine [periplasm] + hydron [periplasm] ⇌ adenosine [cytosol] + hydron [cytosol] | several | - | FLPILCDE_02816 | -
cytidine transport in via proton symport (periplasm) | cytidine [periplasm] + hydron [periplasm] ⇌ cytidine [cytosol] + hydron [cytosol] | several | - | FLPILCDE_02816 | -
Nitrate reductase (Ubiquinol-8) (periplasm) | 2 hydron [cytosol] + nitrate [cytosol] + ubiquinol-8 [cytosol] → H2O [cytosol] + 2 hydron [periplasm] + nitrite [cytosol] + ubiquinone-8 [cytosol] | several | - | (FLPILCDE_01890 and FLPILCDE_01891 and FLPILCDE_01889 and FLPILCDE_01888) or (FLPILCDE_01611 and FLPILCDE_01614 and FLPILCDE_01613 and FLPILCDE_01612) | -
Coprogen transport via ton system (extracellular) | Coprogen [extracellular space] + hydron [periplasm] → Coprogen [periplasm] + hydron [cytosol] | several | - | FLPILCDE_01506 and FLPILCDE_01640 and FLPILCDE_03409 and FLPILCDE_03410 | -
Coprogen transport via ABC system (periplasm) | ATP(4-) [cytosol] + Coprogen [periplasm] + H2O [cytosol] → ADP(3-) [cytosol] + Coprogen [cytosol] + hydron [cytosol] + phosphate [cytosol] | several | - | FLPILCDE_00504 and FLPILCDE_00506 and FLPILCDE_00505 | -
Fe-enterobactin transport via ton system (extracellular) | Fe-enterobactin [extracellular space] + hydron [periplasm] → Fe-enterobactin [periplasm] + hydron [cytosol] | several | - | FLPILCDE_00904 and FLPILCDE_01640 and FLPILCDE_03409 and FLPILCDE_03410 | -
Fe-enterobactin transport via ABC system (periplasm) | ATP(4-) [cytosol] + Fe-enterobactin [periplasm] + H2O [cytosol] → ADP(3-) [cytosol] + Fe-enterobactin [cytosol] + hydron [cytosol] + phosphate [cytosol] | several | - | FLPILCDE_00910 and FLPILCDE_00913 and FLPILCDE_00911 and FLPILCDE_00909 | -
Ferroxamine (minus Fe3) secretion (to extracellular) | Ferroxamine minus Fe(3) [periplasm] + hydron [periplasm] → Ferroxamine minus Fe(3) [extracellular space] + hydron [cytosol] | several | - | - | -
Fe(III)hydroxamate unloaded secretion (extracellular) | Fe(III)hydoxamate, unloaded [periplasm] + hydron [periplasm] → Fe(III)hydoxamate, unloaded [extracellular space] + hydron [cytosol] | several | - | - | -
Ferroxamine (minus Fe3) secretion (to periplasm) | Ferroxamine minus Fe(3) [cytosol] + hydron [periplasm] → Ferroxamine minus Fe(3) [periplasm] + hydron [cytosol] | several | - | - | -
Ferrichrome (minus Fe) secretion (to periplasm) | Ferrichrome minus Fe(III) [cytosol] + hydron [periplasm] → Ferrichrome minus Fe(III) [periplasm] + hydron [cytosol] | several | - | - | -
Ferrichrome (minus Fe) secretion (to extracellular) | Ferrichrome minus Fe(III) [periplasm] + hydron [periplasm] → Ferrichrome minus Fe(III) [extracellular space] + hydron [cytosol] | several | - | - | -
Nitrite Reductase (Ubiquinole-8, periplasm) | 2 hydron [periplasm] + nitrite [periplasm] + 3 ubiquinol-8 [cytosol] → 2 H2O [periplasm] + ammonium [periplasm] + 3 ubiquinone-8 [cytosol] | several | - | FLPILCDE_00064 and FLPILCDE_00065 and FLPILCDE_00066 and FLPILCDE_00067 | -
GlcNAc-anhMurNAc tripeptide transport in via proton symport (periplasm) | N-Acetyl-D-glucosamine(anhydrous)N-Acetylmuramyl-tripeptide [periplasm] + hydron [periplasm] → N-Acetyl-D-glucosamine(anhydrous)N-Acetylmuramyl-tripeptide [cytosol] + hydron [cytosol] | several | - | FLPILCDE_00782 | -
GlcNAc-anhMurNAc tetrapeptide transport in via proton symport (periplasm) | N-Acetyl-D-glucosamine(anhydrous)N-Acetylmuramyl-tetrapeptide [periplasm] + hydron [periplasm] → N-Acetyl-D-glucosamine(anhydrous)N-Acetylmuramyl-tetrapeptide [cytosol] + hydron [cytosol] | several | - | FLPILCDE_00782 | -
GlcNAc-anhMurNAc transport in via proton symport (periplasm) | N-Acetyl-D-glucosamine(anhydrous)N-Acetylmuramic acid [periplasm] + hydron [periplasm] → N-Acetyl-D-glucosamine(anhydrous)N-Acetylmuramic acid [cytosol] + hydron [cytosol] | several | - | FLPILCDE_00782 | -
Coprogen unloaded secretion | Coprogen unloaded (no Fe(III)) [cytosol] + hydron [periplasm] → Coprogen unloaded (no Fe(III)) [periplasm] + hydron [cytosol] | several | - | - | -
Coprogen unloaded secretion (extracellular) | Coprogen unloaded (no Fe(III)) [periplasm] + hydron [periplasm] → Coprogen unloaded (no Fe(III)) [extracellular space] + hydron [cytosol] | several | - | - | -
Ferrichrome transport via ton system (extracellular) | Ferrichrome [extracellular space] + hydron [periplasm] → Ferrichrome [periplasm] + hydron [cytosol] | several | - | FLPILCDE_01640 and FLPILCDE_03409 and FLPILCDE_03410 and FLPILCDE_00503 | -
Ferrichrome transport via ABC system (periplasm) | ATP(4-) [cytosol] + Ferrichrome [periplasm] + H2O [cytosol] → ADP(3-) [cytosol] + Ferrichrome [cytosol] + hydron [cytosol] + phosphate [cytosol] | several | - | FLPILCDE_00506 and FLPILCDE_00505 and FLPILCDE_00504 | -
Aerobactin transport via ton system (extracellular) | Aerobactin [extracellular space] + hydron [periplasm] → Aerobactin [periplasm] + hydron [cytosol] | several | - | - | -
Aerobactin transport via ABC system (periplasm) | Aerobactin [periplasm] + ATP(4-) [cytosol] + H2O [cytosol] → ADP(3-) [cytosol] + Aerobactin [cytosol] + hydron [cytosol] + phosphate [cytosol] | several | - | FLPILCDE_00504 and FLPILCDE_00506 and FLPILCDE_00505 | -
Fe(III)hydroxamine transport via ton system (extracellular) | Fe(III)hydroxamate [extracellular space] + hydron [periplasm] → Fe(III)hydroxamate [periplasm] + hydron [cytosol] | several | - | FLPILCDE_01640 and FLPILCDE_03409 and FLPILCDE_03410 and FLPILCDE_00503 | -
Ferric-dicitrate transport via ABC system (periplasm) | ATP(4-) [cytosol] + Fe(III)hydroxamate [periplasm] + H2O [cytosol] → ADP(3-) [cytosol] + Fe(III)hydroxamate [cytosol] + hydron [cytosol] + phosphate [cytosol] | several | - | FLPILCDE_00504 and FLPILCDE_00505 and FLPILCDE_00506 | -
Fe(III)hydroxamate unloaded secretion | Fe(III)hydoxamate, unloaded [cytosol] + hydron [periplasm] → Fe(III)hydoxamate, unloaded [periplasm] + hydron [cytosol] | several | - | - | -
Ferric 2,3-dihydroxybenzoylserine transport via ton system (extracellular) | Ferric 2,3-dihydroxybenzoylserine [extracellular space] + hydron [periplasm] → Ferric 2,3-dihydroxybenzoylserine [periplasm] + hydron [cytosol] | several | - | (FLPILCDE_01640 and FLPILCDE_03409 and FLPILCDE_03410 and FLPILCDE_01167) or (FLPILCDE_01640 and FLPILCDE_03409 and FLPILCDE_03410 and FLPILCDE_02576) | -
Ferroxamine transport via ton system (extracellular) | Generic ferrioxamine-Fe-III [extracellular space] + hydron [periplasm] → Generic ferrioxamine-Fe-III [periplasm] + hydron [cytosol] | several | - | FLPILCDE_00503 and FLPILCDE_01640 and FLPILCDE_03409 and FLPILCDE_03410 | -
Ferroxamine transport via ABC system (periplasm) | ATP(4-) [cytosol] + Generic ferrioxamine-Fe-III [periplasm] + H2O [cytosol] → ADP(3-) [cytosol] + Generic ferrioxamine-Fe-III [cytosol] + hydron [cytosol] + phosphate [cytosol] | several | - | FLPILCDE_00505 and FLPILCDE_00506 and FLPILCDE_00504 | -
2,3-diaminopropionate transport in via proton symport | 2,3-diaminopropionate [periplasm] + hydron [periplasm] → 2,3-diaminopropionate [cytosol] + hydron [cytosol] | several | - | - | -
Fusidic acid transport via TolC system | Fusidic acid [periplasm] + hydron [periplasm] → Fusidic acid [extracellular space] + hydron [cytosol] | several | - | (FLPILCDE_00811 and FLPILCDE_03436 and FLPILCDE_00810) or (FLPILCDE_00811 and FLPILCDE_03436 and FLPILCDE_02872) | -
Fusidic acid transport via diffusion (extracellular to periplasm) | Fusidic acid [extracellular space] ⇌ Fusidic acid [periplasm] | several | - | FLPILCDE_02637 or FLPILCDE_01337 or FLPILCDE_01801 or FLPILCDE_00617 | -
Indole transport via proton symport, irreversible (periplasm) | hydron [periplasm] + 3H-indole [periplasm] → hydron [cytosol] + 3H-indole [cytosol] | several | - | FLPILCDE_03558 | -
1-O-methyl-Beta-D-glucuronate transport via proton symport (periplasm) | hydron [periplasm] + 1-O-methyl-Beta-D-glucuronate [periplasm] → hydron [cytosol] + 1-O-methyl-Beta-D-glucuronate [cytosol] | several | - | FLPILCDE_02007 | -
Ferric-dicitrate transport via ton system (extracellular) | Fe(III)dicitrate [extracellular space] + hydron [periplasm] → Fe(III)dicitrate [periplasm] + hydron [cytosol] | several | - | GAP | -
Iron transport from ferric-dicitrate via ABC system (periplasm) | ATP(4-) [cytosol] + Fe(III)dicitrate [periplasm] + H2O [cytosol] → ADP(3-) [cytosol] + 2 citrate(3-) [cytosol] + iron(3+) [cytosol] + hydron [cytosol] + phosphate [cytosol] | several | - | GAP | -
Nitrate reductase (Menaquinol-8) (periplasm) | menaquinol-8 [cytosol] + nitrate [periplasm] → H2O [periplasm] + menaquinone-8 [cytosol] + nitrite [periplasm] | several | - | FLPILCDE_02627 and FLPILCDE_02624 and FLPILCDE_02623 | -
L-ascorbate transport via PEP:Pyr PTS (periplasm) | L-ascorbic acid [periplasm] + phosphonatoenolpyruvate [cytosol] → L-ascorbate-6-phosphate [cytosol] + pyruvate [cytosol] | several | - | FLPILCDE_00197 and FLPILCDE_00195 and FLPILCDE_02826 and FLPILCDE_02827 and FLPILCDE_00196 | -
Maltotriose transport via diffusion (extracellular to periplasm) irreversible | Maltotriose [extracellular space] → Maltotriose [periplasm] | several | - | FLPILCDE_00027 | -
Maltotriose transport via ABC system (periplasm) | ATP(4-) [cytosol] + H2O [cytosol] + Maltotriose [periplasm] → ADP(3-) [cytosol] + hydron [cytosol] + Maltotriose [cytosol] + phosphate [cytosol] | several | - | FLPILCDE_00024 and FLPILCDE_00026 and FLPILCDE_00023 and FLPILCDE_00022 | -
MaltotetraoseMaltotriose transport via diffusion (extracellular to periplasm) irreversible | Maltotetraose [extracellular space] → Maltotetraose [periplasm] | several | - | FLPILCDE_00027 | -
Maltotetraose transport via ABC system (periplasm) | ATP(4-) [cytosol] + H2O [cytosol] + Maltotetraose [periplasm] → ADP(3-) [cytosol] + hydron [cytosol] + Maltotetraose [cytosol] + phosphate [cytosol] | several | - | FLPILCDE_00023 and FLPILCDE_00022 and FLPILCDE_00024 and FLPILCDE_00026 | -
MaltopentaoseMaltotriose transport via diffusion (extracellular to periplasm) irreversible | Maltopentaose [extracellular space] → Maltopentaose [periplasm] | several | - | FLPILCDE_00027 | -
Maltopentaose transport via ABC system (periplasm) | ATP(4-) [cytosol] + H2O [cytosol] + Maltopentaose [periplasm] → ADP(3-) [cytosol] + hydron [cytosol] + Maltopentaose [cytosol] + phosphate [cytosol] | several | - | FLPILCDE_00026 and FLPILCDE_00022 and FLPILCDE_00023 and FLPILCDE_00024 | -
Thiosulfate transport via diffusion (extracellular to periplasm) | Thiosulfate [extracellular space] ⇌ Thiosulfate [periplasm] | several | - | FLPILCDE_00617 or FLPILCDE_01337 or FLPILCDE_01801 or FLPILCDE_02637 | -
Thiosulfate transport via ABC system (periplasm) | ATP(4-) [cytosol] + H2O [cytosol] + Thiosulfate [periplasm] → ADP(3-) [cytosol] + hydron [cytosol] + phosphate [cytosol] + Thiosulfate [cytosol] | several | - | (FLPILCDE_02834 and FLPILCDE_02833 and FLPILCDE_02835 and FLPILCDE_04322) or (FLPILCDE_02833 and FLPILCDE_02836 and FLPILCDE_02835 and FLPILCDE_02834) | -
Lipid (cold) A transport via ABC system (periplasm) | ATP(4-) [cytosol] + H2O [cytosol] + Cold adapted KDO(2)-lipid (A) [cytosol] → ADP(3-) [cytosol] + hydron [cytosol] + Cold adapted KDO(2)-lipid (A) [periplasm] + phosphate [cytosol] | several | - | FLPILCDE_01322 | -
Cold lipid A transport via ABC system (periplasm to extracellular) | ATP(4-) [cytosol] + H2O [cytosol] + Cold adapted KDO(2)-lipid (A) [periplasm] → ADP(3-) [cytosol] + hydron [cytosol] + Cold adapted KDO(2)-lipid (A) [extracellular space] + phosphate [cytosol] | several | - | FLPILCDE_00261 and FLPILCDE_00260 and FLPILCDE_03596 and FLPILCDE_03598 and FLPILCDE_03597 and FLPILCDE_00411 and FLPILCDE_00963 | -
D-methionine transport via diffusion (extracellular to periplasm) | D-Methionine [extracellular space] ⇌ D-Methionine [periplasm] | several | - | FLPILCDE_00617 or FLPILCDE_01337 or FLPILCDE_01801 or FLPILCDE_02637 | -
D-methionine transport via ABC system (periplasm) | ATP(4-) [cytosol] + H2O [cytosol] + D-Methionine [periplasm] → ADP(3-) [cytosol] + hydron [cytosol] + D-Methionine [cytosol] + phosphate [cytosol] | several | - | FLPILCDE_00552 and FLPILCDE_00553 and FLPILCDE_00551 | -
1,4-alpha-D-glucan transport via diffusion (extracellular to periplasm) irreversible | 1,4-alpha-D-glucan [extracellular space] → 1,4-alpha-D-glucan [periplasm] | several | - | FLPILCDE_00027 | -
1,4-alpha-D-glucan transport via ABC system (periplasm) | 1,4-alpha-D-glucan [periplasm] + ATP(4-) [cytosol] + H2O [cytosol] → 1,4-alpha-D-glucan [cytosol] + ADP(3-) [cytosol] + hydron [cytosol] + phosphate [cytosol] | several | - | FLPILCDE_00022 and FLPILCDE_00024 and FLPILCDE_00026 and FLPILCDE_00023 | -
LalaDgluMdapDala (pentapeptide) transport via diffusion (extracellular to periplasm) | L-alanine-D-glutamate-meso-2,6-diaminoheptanedioate-D-alanine [extracellular space] ⇌ L-alanine-D-glutamate-meso-2,6-diaminoheptanedioate-D-alanine [periplasm] | several | - | FLPILCDE_00617 or FLPILCDE_01337 or FLPILCDE_01801 or FLPILCDE_02637 | -
Tetrapeptide (LalaDgluMdapDala) transport via ABC system (periplasm) | L-alanine-D-glutamate-meso-2,6-diaminoheptanedioate-D-alanine [periplasm] + ATP(4-) [cytosol] + H2O [cytosol] → L-alanine-D-glutamate-meso-2,6-diaminoheptanedioate-D-alanine [cytosol] + ADP(3-) [cytosol] + hydron [cytosol] + phosphate [cytosol] | several | - | (FLPILCDE_01630 and FLPILCDE_01634 and FLPILCDE_01631 and FLPILCDE_01632 and FLPILCDE_01633) or (FLPILCDE_02600 and FLPILCDE_02603 and FLPILCDE_02601 and FLPILCDE_02602) | -
LalaDgluMdap (tripeptide) transport via diffusion (extracellular to periplasm) | L-alanine-D-glutamate-meso-2,6-diaminoheptanedioate [extracellular space] ⇌ L-alanine-D-glutamate-meso-2,6-diaminoheptanedioate [periplasm] | several | - | FLPILCDE_00617 or FLPILCDE_01337 or FLPILCDE_01801 or FLPILCDE_02637 | -
Tripeptide (LalaDgluMdap) transport via ABC system (periplasm) | L-alanine-D-glutamate-meso-2,6-diaminoheptanedioate [periplasm] + ATP(4-) [cytosol] + H2O [cytosol] → L-alanine-D-glutamate-meso-2,6-diaminoheptanedioate [cytosol] + ADP(3-) [cytosol] + hydron [cytosol] + phosphate [cytosol] | several | - | (FLPILCDE_01632 and FLPILCDE_01634 and FLPILCDE_01631 and FLPILCDE_01731 and FLPILCDE_01633) or (FLPILCDE_02600 and FLPILCDE_02603 and FLPILCDE_02601 and FLPILCDE_02602) or (FLPILCDE_01632 and FLPILCDE_01634 and FLPILCDE_01633 and FLPILCDE_01631 and FLPILCDE_01630) | -
GlcNAc-anhMurNAc transport via diffusion (extracellular to periplasm) | N-Acetyl-D-glucosamine(anhydrous)N-Acetylmuramic acid [extracellular space] ⇌ N-Acetyl-D-glucosamine(anhydrous)N-Acetylmuramic acid [periplasm] | several | - | FLPILCDE_00617 or FLPILCDE_01337 or FLPILCDE_01801 or FLPILCDE_02637 | -
Transport (cytoplasm to periplasm) | Undecaprenyl phosphate-4-amino-4-deoxy-L-arabinose [cytosol] → Undecaprenyl phosphate-4-amino-4-deoxy-L-arabinose [periplasm] | several | - | FLPILCDE_02684 and FLPILCDE_02683 | -
2-Acyl-sn-glycero-3-phosphoethanolamine (n-C12:0) transporter via facilitated diffusion (periplasm) | 2-Acyl-sn-glycero-3-phosphoethanolamine (n-C12:0) [periplasm] → 2-Acyl-sn-glycero-3-phosphoethanolamine (n-C12:0) [cytosol] | several | - | FLPILCDE_03212 | -
2-Acyl-sn-glycero-3-phosphatidate (n-C12:0) transporter via facilitated diffusion (periplasm) | 2-dodecanoyl-sn-glycerol 3-phosphate [periplasm] → 2-dodecanoyl-sn-glycerol 3-phosphate [cytosol] | several | - | FLPILCDE_03212 | -
2-Acyl-sn-glycero-3-phosphoglycerol (n-C18:0) transporter via facilitated diffusion (periplasm) | 2-Acyl-sn-glycero-3-phosphoglycerol (n-C18:0) [periplasm] → 2-Acyl-sn-glycero-3-phosphoglycerol (n-C18:0) [cytosol] | several | - | FLPILCDE_03212 | -
2-Acyl-sn-glycero-3-phosphoglycerol (n-C14:1) transporter via facilitated diffusion (periplasm) | 2-Acyl-sn-glycero-3-phosphoglycerol (n-C14:1) [periplasm] → 2-Acyl-sn-glycero-3-phosphoglycerol (n-C14:1) [cytosol] | several | - | FLPILCDE_03212 | -
2-Acyl-sn-glycero-3-phosphoglycerol (n-C16:1) transporter via facilitated diffusion (periplasm) | 2-Acyl-sn-glycero-3-phosphoglycerol (n-C16:1) [periplasm] → 2-Acyl-sn-glycero-3-phosphoglycerol (n-C16:1) [cytosol] | several | - | FLPILCDE_03212 | -
2-Acyl-sn-glycero-3-phosphoglycerol (n-C18:1) transporter via facilitated diffusion (periplasm) | 2-Acyl-sn-glycero-3-phosphoglycerol (n-C18:1) [periplasm] → 2-Acyl-sn-glycero-3-phosphoglycerol (n-C18:1) [cytosol] | several | - | FLPILCDE_03212 | -
Phosphatidylglycerol transport via ABC system (n-C16:1, periplasm) | ATP(4-) [cytosol] + H2O [cytosol] + Phosphatidylglycerol (dihexadec-9-enoyl, n-C16:1) [cytosol] → ADP(3-) [cytosol] + hydron [cytosol] + Phosphatidylglycerol (dihexadec-9-enoyl, n-C16:1) [periplasm] + phosphate [cytosol] | several | - | FLPILCDE_01322 | -
Phosphatidylglycerophosphate transport via ABC system (n-C12:0, periplasm) | ATP(4-) [cytosol] + H2O [cytosol] + Phosphatidylglycerophosphate (didodecanoyl, n-C12:0) [cytosol] → ADP(3-) [cytosol] + hydron [cytosol] + Phosphatidylglycerophosphate (didodecanoyl, n-C12:0) [periplasm] + phosphate [cytosol] | several | - | FLPILCDE_01322 | -
Phosphatidylglycerophosphate transport via ABC system (n-C16:1, periplasm) | ATP(4-) [cytosol] + H2O [cytosol] + Phosphatidylglycerophosphate (dihexadec-9-enoyl, n-C16:1) [cytosol] → ADP(3-) [cytosol] + hydron [cytosol] + Phosphatidylglycerophosphate (dihexadec-9-enoyl, n-C16:1) [periplasm] + phosphate [cytosol] | several | - | FLPILCDE_01322 | -
Phosphatidylglycerophosphate transport via ABC system (n-C18:1, periplasm) | ATP(4-) [cytosol] + H2O [cytosol] + Phosphatidylglycerophosphate (dioctadec-11-enoyl, n-C18:1) [cytosol] → ADP(3-) [cytosol] + hydron [cytosol] + Phosphatidylglycerophosphate (dioctadec-11-enoyl, n-C18:1) [periplasm] + phosphate [cytosol] | several | - | FLPILCDE_01322 | -
Phosphatidate transport via ABC system (n-C12:0, periplasm) | ATP(4-) [cytosol] + H2O [cytosol] + 1,2-didodecanoyl-sn-glycerol 3-phosphate [cytosol] → ADP(3-) [cytosol] + hydron [cytosol] + 1,2-didodecanoyl-sn-glycerol 3-phosphate [periplasm] + phosphate [cytosol] | several | - | FLPILCDE_01322 | -
Phosphatidate transport via ABC system (n-C18:1, periplasm) | ATP(4-) [cytosol] + H2O [cytosol] + 1,2-dioctadec-11-enoyl-sn-glycerol 3-phosphate [cytosol] → ADP(3-) [cytosol] + hydron [cytosol] + 1,2-dioctadec-11-enoyl-sn-glycerol 3-phosphate [periplasm] + phosphate [cytosol] | several | - | FLPILCDE_01322 | -
2-Acyl-sn-glycero-3-phosphoglycerol (n-C14:0) transporter via facilitated diffusion (periplasm) | 2-Acyl-sn-glycero-3-phosphoglycerol (n-C14:0) [periplasm] → 2-Acyl-sn-glycero-3-phosphoglycerol (n-C14:0) [cytosol] | several | - | FLPILCDE_03212 | -
2-Acyl-sn-glycero-3-phosphoglycerol (n-C16:0) transporter via facilitated diffusion (periplasm) | 2-Acyl-sn-glycero-3-phosphoglycerol (n-C16:0) [periplasm] → 2-Acyl-sn-glycero-3-phosphoglycerol (n-C16:0) [cytosol] | several | - | FLPILCDE_03212 | -
Phosphatidylglycerol transport via ABC system (n-C16:0, periplasm) | ATP(4-) [cytosol] + H2O [cytosol] + Phosphatidylglycerol (dihexadecanoyl, n-C16:0) [cytosol] → ADP(3-) [cytosol] + hydron [cytosol] + Phosphatidylglycerol (dihexadecanoyl, n-C16:0) [periplasm] + phosphate [cytosol] | several | - | FLPILCDE_01322 | -
Phosphatidylglycerophosphate transport via ABC system (n-C14:0, periplasm) | ATP(4-) [cytosol] + H2O [cytosol] + Phosphatidylglycerophosphate (ditetradecanoyl, n-C14:0) [cytosol] → ADP(3-) [cytosol] + hydron [cytosol] + Phosphatidylglycerophosphate (ditetradecanoyl, n-C14:0) [periplasm] + phosphate [cytosol] | several | - | FLPILCDE_01322 | -
Maltohexaose transport via diffusion (extracellular to periplasm) irreversible | Maltohexaose [extracellular space] → Maltohexaose [periplasm] | several | - | FLPILCDE_00027 | -
Maltohexaose transport via ABC system (periplasm) | ATP(4-) [cytosol] + H2O [cytosol] + Maltohexaose [periplasm] → ADP(3-) [cytosol] + hydron [cytosol] + Maltohexaose [cytosol] + phosphate [cytosol] | several | - | FLPILCDE_00024 and FLPILCDE_00022 and FLPILCDE_00023 and FLPILCDE_00026 | -
2,3-diaminopropionate transport via diffusion | 2,3-diaminopropionate [extracellular space] ⇌ 2,3-diaminopropionate [periplasm] | several | - | FLPILCDE_00617 or FLPILCDE_01337 or FLPILCDE_01801 or FLPILCDE_02637 | -
Murein polymerizing transglycosylase | 2 undecaprenyldiphospho-N-acetyl-(N-acetylglucosaminyl)muramoyl-L-alanyl-D-gamma-glutamyl-meso-2,6-diaminopimeloyl-D-alanyl-D-alanine(4-) [cytosol] → 2 hydron [cytosol] + Two linked disacharide pentapeptide murein units (uncrosslinked, middle of chain) [periplasm] + 2 ditrans,polycis-undecaprenyl diphosphate(3-) [cytosol] | several | - | (FLPILCDE_01474 and FLPILCDE_00444 and FLPILCDE_03605) or (FLPILCDE_03795 and FLPILCDE_01474 and FLPILCDE_00444) or (FLPILCDE_02924 and FLPILCDE_01474 and FLPILCDE_00444) or (FLPILCDE_00502 and FLPILCDE_01474 and FLPILCDE_00444) | -
Murein polymerizing transglycosylase 2 (three linked units) | Two linked disacharide pentapeptide murein units (uncrosslinked, middle of chain) [periplasm] + undecaprenyldiphospho-N-acetyl-(N-acetylglucosaminyl)muramoyl-L-alanyl-D-gamma-glutamyl-meso-2,6-diaminopimeloyl-D-alanyl-D-alanine(4-) [cytosol] → hydron [cytosol] + Three linked disacharide pentapeptide murein units (uncrosslinked, middle of chain) [periplasm] + ditrans,polycis-undecaprenyl diphosphate(3-) [cytosol] | several | - | (FLPILCDE_00502 and FLPILCDE_01474 and FLPILCDE_00444) or (FLPILCDE_01474 and FLPILCDE_00444 and FLPILCDE_03605) or (FLPILCDE_03795 and FLPILCDE_01474 and FLPILCDE_00444) or (FLPILCDE_02924 and FLPILCDE_01474 and FLPILCDE_00444) | -
glucose transport via diffusion (extracellular to periplasm) | D-glucopyranose [extracellular space] ⇌ D-glucopyranose [periplasm] | several | - | FLPILCDE_00617 or FLPILCDE_01337 or FLPILCDE_01801 or FLPILCDE_02637 | -
Core oligosaccharide lipid A transport via ABC system (periplasm) | ATP(4-) [cytosol] + Core oligosaccharide lipid A [cytosol] + H2O [cytosol] → ADP(3-) [cytosol] + Core oligosaccharide lipid A [periplasm] + hydron [cytosol] + phosphate [cytosol] | several | - | FLPILCDE_01322 | -
Core oligosaccharide lipid A transport via ABC system (periplasm to extracellular) | ATP(4-) [cytosol] + Core oligosaccharide lipid A [periplasm] + H2O [cytosol] → ADP(3-) [cytosol] + Core oligosaccharide lipid A [extracellular space] + hydron [cytosol] + phosphate [cytosol] | several | - | FLPILCDE_00963 and FLPILCDE_03597 and FLPILCDE_00261 and FLPILCDE_03598 and FLPILCDE_03596 and FLPILCDE_00411 and FLPILCDE_00260 | -
Phosphatidylethanolamine transport via ABC system (n-C14:1, periplasm) | ATP(4-) [cytosol] + H2O [cytosol] + Phosphatidylethanolamine (ditetradec-7-enoyl, n-C14:1) [cytosol] → ADP(3-) [cytosol] + hydron [cytosol] + Phosphatidylethanolamine (ditetradec-7-enoyl, n-C14:1) [periplasm] + phosphate [cytosol] | several | - | FLPILCDE_01322 | -
Phosphatidylethanolamine transport via ABC system (n-C16:1, periplasm) | ATP(4-) [cytosol] + H2O [cytosol] + Phosphatidylethanolamine (dihexadec-9enoyl, n-C16:1) [cytosol] → ADP(3-) [cytosol] + hydron [cytosol] + Phosphatidylethanolamine (dihexadec-9enoyl, n-C16:1) [periplasm] + phosphate [cytosol] | several | - | FLPILCDE_01322 | -
Phosphatidylglycerol transport via ABC system (n-C14:0, periplasm) | ATP(4-) [cytosol] + H2O [cytosol] + Phosphatidylglycerol (ditetradecanoyl, n-C14:0) [cytosol] → ADP(3-) [cytosol] + hydron [cytosol] + Phosphatidylglycerol (ditetradecanoyl, n-C14:0) [periplasm] + phosphate [cytosol] | several | - | FLPILCDE_01322 | -
Phosphatidylglycerol transport via ABC system (n-C14:1, periplasm) | ATP(4-) [cytosol] + H2O [cytosol] + Phosphatidylglycerol (ditetradec-7-enoyl, n-C14:1) [cytosol] → ADP(3-) [cytosol] + hydron [cytosol] + Phosphatidylglycerol (ditetradec-7-enoyl, n-C14:1) [periplasm] + phosphate [cytosol] | several | - | FLPILCDE_01322 | -
Phosphatidylglycerol transport via ABC system (n-C18:0, periplasm) | ATP(4-) [cytosol] + H2O [cytosol] + Phosphatidylglycerol (dioctadecanoyl, n-C18:0) [cytosol] → ADP(3-) [cytosol] + hydron [cytosol] + Phosphatidylglycerol (dioctadecanoyl, n-C18:0) [periplasm] + phosphate [cytosol] | several | - | FLPILCDE_01322 | -
Phosphatidylglycerol transport via ABC system (n-C18:1, periplasm) | ATP(4-) [cytosol] + H2O [cytosol] + Phosphatidylglycerol (dioctadec-11-enoyl, n-C18:1) [cytosol] → ADP(3-) [cytosol] + hydron [cytosol] + Phosphatidylglycerol (dioctadec-11-enoyl, n-C18:1) [periplasm] + phosphate [cytosol] | several | - | FLPILCDE_01322 | -
Phosphatidylglycerophosphate transport via ABC system (n-C14:1, periplasm) | ATP(4-) [cytosol] + H2O [cytosol] + Phosphatidylglycerophosphate (ditetradec-7-enoyl, n-C14:1) [cytosol] → ADP(3-) [cytosol] + hydron [cytosol] + Phosphatidylglycerophosphate (ditetradec-7-enoyl, n-C14:1) [periplasm] + phosphate [cytosol] | several | - | FLPILCDE_01322 | -
Phosphatidylglycerophosphate transport via ABC system (n-C16:0, periplasm) | ATP(4-) [cytosol] + H2O [cytosol] + Phosphatidylglycerophosphate (dihexadecanoyl, n-C16:0) [cytosol] → ADP(3-) [cytosol] + hydron [cytosol] + Phosphatidylglycerophosphate (dihexadecanoyl, n-C16:0) [periplasm] + phosphate [cytosol] | several | - | FLPILCDE_01322 | -
Phosphatidylglycerophosphate transport via ABC system (n-C18:0, periplasm) | ATP(4-) [cytosol] + H2O [cytosol] + Phosphatidylglycerophosphate (dioctadecanoyl, n-C18:0) [cytosol] → ADP(3-) [cytosol] + hydron [cytosol] + Phosphatidylglycerophosphate (dioctadecanoyl, n-C18:0) [periplasm] + phosphate [cytosol] | several | - | FLPILCDE_01322 | -
Phosphatidylglycerol transport via ABC system (n-C12:0, periplasm) | ATP(4-) [cytosol] + H2O [cytosol] + Phosphatidylglycerol (didodecanoyl, n-C12:0) [cytosol] → ADP(3-) [cytosol] + hydron [cytosol] + Phosphatidylglycerol (didodecanoyl, n-C12:0) [periplasm] + phosphate [cytosol] | several | - | FLPILCDE_01322 | -
Phosphatidylethanolamine transport via ABC system (n-C14:0, periplasm) | ATP(4-) [cytosol] + H2O [cytosol] + Phosphatidylethanolamine (ditetradecanoyl, n-C14:0) [cytosol] → ADP(3-) [cytosol] + hydron [cytosol] + Phosphatidylethanolamine (ditetradecanoyl, n-C14:0) [periplasm] + phosphate [cytosol] | several | - | FLPILCDE_01322 | -
2-Acyl-sn-glycero-3-phosphoethanolamine (n-C14:1) transporter via facilitated diffusion (periplasm) | 2-Acyl-sn-glycero-3-phosphoethanolamine (n-C14:1) [periplasm] → 2-Acyl-sn-glycero-3-phosphoethanolamine (n-C14:1) [cytosol] | several | - | FLPILCDE_03212 | -
2-Acyl-sn-glycero-3-phosphoethanolamine (n-C16:1) transporter via facilitated diffusion (periplasm) | 2-Acyl-sn-glycero-3-phosphoethanolamine (n-C16:1) [periplasm] → 2-Acyl-sn-glycero-3-phosphoethanolamine (n-C16:1) [cytosol] | several | - | FLPILCDE_03212 | -
2-Acyl-sn-glycero-3-phosphatidate (n-C16:1) transporter via facilitated diffusion (periplasm) | 2-hexadec-9-enoyl-sn-glycerol 3-phosphate [periplasm] → 2-hexadec-9-enoyl-sn-glycerol 3-phosphate [cytosol] | several | - | FLPILCDE_03212 | -
2-Acyl-sn-glycero-3-phosphatidate (n-C18:1) transporter via facilitated diffusion (periplasm) | 2-octadec-11-enoyl-sn-glycerol 3-phosphate [periplasm] → 2-octadec-11-enoyl-sn-glycerol 3-phosphate [cytosol] | several | - | FLPILCDE_03212 | -
2-Acyl-sn-glycero-3-phosphoglycerol (n-C12:0) transporter via facilitated diffusion (periplasm) | 2-Acyl-sn-glycero-3-phosphoglycerol (n-C12:0) [periplasm] → 2-Acyl-sn-glycero-3-phosphoglycerol (n-C12:0) [cytosol] | several | - | FLPILCDE_03212 | -
Phosphatidate transport via ABC system (n-C14:1, periplasm) | ATP(4-) [cytosol] + H2O [cytosol] + 1,2-ditetradec-7-enoyl-sn-glycerol 3-phosphate [cytosol] → ADP(3-) [cytosol] + hydron [cytosol] + 1,2-ditetradec-7-enoyl-sn-glycerol 3-phosphate [periplasm] + phosphate [cytosol] | several | - | FLPILCDE_01322 | -
Phosphatidate transport via ABC system (n-C16:1, periplasm) | ATP(4-) [cytosol] + H2O [cytosol] + 1,2-dihexadec-9-enoyl-sn-glycerol 3-phosphate [cytosol] → ADP(3-) [cytosol] + hydron [cytosol] + 1,2-dihexadec-9-enoyl-sn-glycerol 3-phosphate [periplasm] + phosphate [cytosol] | several | - | FLPILCDE_01322 | -
Phosphatidate transport via ABC system (n-C18:0, periplasm) | ATP(4-) [cytosol] + H2O [cytosol] + 1,2-dioctadecanoyl-sn-glycerol 3-phosphate [cytosol] → ADP(3-) [cytosol] + hydron [cytosol] + 1,2-dioctadecanoyl-sn-glycerol 3-phosphate [periplasm] + phosphate [cytosol] | several | - | FLPILCDE_01322 | -
Phosphatidylethanolamine transport via ABC system (n-C12:0, periplasm) | ATP(4-) [cytosol] + H2O [cytosol] + Phosphatidylethanolamine (didodecanoyl, n-C12:0) [cytosol] → ADP(3-) [cytosol] + hydron [cytosol] + Phosphatidylethanolamine (didodecanoyl, n-C12:0) [periplasm] + phosphate [cytosol] | several | - | FLPILCDE_01322 | -
DsbA protein reoxidation reaction (aerobic) | Periplasmic protein disulfide isomerase I (reduced) [periplasm] + ubiquinone-8 [cytosol] → Periplasmic protein disulfide isomerase I (oxidized) [periplasm] + ubiquinol-8 [cytosol] | several | - | FLPILCDE_01567 and FLPILCDE_04262 | -
Thiol:disulfide reductase (DsbC) | Protein disulfide isomerase II (oxidized) [periplasm] + Fused thiol:disulfide interchange protein (reduced) [cytosol] → Protein disulfide isomerase II (reduced) [periplasm] + Fused thiol:disulfide interchange protein (oxidized) [cytosol] | several | - | FLPILCDE_03285 and FLPILCDE_00136 | -
2-Acyl-sn-glycero-3-phosphoethanolamine (n-C18:1) transporter via facilitated diffusion (periplasm) | 2-Acyl-sn-glycero-3-phosphoethanolamine (n-C18:1) [periplasm] → 2-Acyl-sn-glycero-3-phosphoethanolamine (n-C18:1) [cytosol] | several | - | FLPILCDE_03212 | -
2-Acyl-sn-glycero-3-phosphatidate (n-C14:0) transporter via facilitated diffusion (periplasm) | 2-tetradecanoyl-sn-glycerol 3-phosphate [periplasm] → 2-tetradecanoyl-sn-glycerol 3-phosphate [cytosol] | several | - | FLPILCDE_03212 | -
2-Acyl-sn-glycero-3-phosphatidate (n-C16:0) transporter via facilitated diffusion (periplasm) | 2-hexadecanoyl-sn-glycerol 3-phosphate [periplasm] → 2-hexadecanoyl-sn-glycerol 3-phosphate [cytosol] | several | - | FLPILCDE_03212 | -
2-Acyl-sn-glycero-3-phosphatidate (n-C18:0) transporter via facilitated diffusion (periplasm) | 2-octadecanoyl-sn-glycerol 3-phosphate [periplasm] → 2-octadecanoyl-sn-glycerol 3-phosphate [cytosol] | several | - | FLPILCDE_03212 | -
2-Acyl-sn-glycero-3-phosphatidate (n-C14:1) transporter via facilitated diffusion (periplasm) | 2-tetradec-7-enoyl-sn-glycerol 3-phosphate [periplasm] → 2-tetradec-7-enoyl-sn-glycerol 3-phosphate [cytosol] | several | - | FLPILCDE_03212 | -
Phosphatidylethanolamine transport via ABC system (n-C18:1, periplasm) | ATP(4-) [cytosol] + H2O [cytosol] + Phosphatidylethanolamine (dioctadec-11-enoyl, n-C18:1) [cytosol] → ADP(3-) [cytosol] + hydron [cytosol] + Phosphatidylethanolamine (dioctadec-11-enoyl, n-C18:1) [periplasm] + phosphate [cytosol] | several | - | FLPILCDE_01322 | -
Thiol:disulfide reductase (DsbG) | Fused thiol:disulfide interchange protein (reduced) [cytosol] + Periplasmic disulfide isomerase/thiol-disulphide oxidase (oxidized) [periplasm] → Fused thiol:disulfide interchange protein (oxidized) [cytosol] + Periplasmic disulfide isomerase/thiol-disulphide oxidase (reduced) [periplasm] | several | - | FLPILCDE_00926 and FLPILCDE_00136 | -
Arabinose modified core oligosaccharide lipid A transport via ABC system (periplasm to extracellular) | 4-Amino-4-deoxy-L-arabinose modified core oligosaccharide lipid A [periplasm] + ATP(4-) [cytosol] + H2O [cytosol] → 4-Amino-4-deoxy-L-arabinose modified core oligosaccharide lipid A [extracellular space] + ADP(3-) [cytosol] + hydron [cytosol] + phosphate [cytosol] | several | - | FLPILCDE_00261 and FLPILCDE_00260 and FLPILCDE_03596 and FLPILCDE_03598 and FLPILCDE_03597 and FLPILCDE_00411 and FLPILCDE_00963 | -
Enterobacterial common antigen (x4) core oligosaccharide lipid A transport via ABC system (periplasm to extracellular) | ATP(4-) [cytosol] + (enterobacterial common antigen)x4 core oligosaccharide lipid A [periplasm] + H2O [cytosol] → ADP(3-) [cytosol] + (enterobacterial common antigen)x4 core oligosaccharide lipid A [extracellular space] + hydron [cytosol] + phosphate [cytosol] | several | - | FLPILCDE_00261 and FLPILCDE_00260 and FLPILCDE_03596 and FLPILCDE_03598 and FLPILCDE_03597 and FLPILCDE_00411 and FLPILCDE_00963 | -
Core oligosaccharide lipid A diphosphate transport via ABC system (periplasm to extracellular) | ATP(4-) [cytosol] + Core oligosaccharide lipid A diphosphate [periplasm] + H2O [cytosol] → ADP(3-) [cytosol] + Core oligosaccharide lipid A diphosphate [extracellular space] + hydron [cytosol] + phosphate [cytosol] | several | - | FLPILCDE_00261 and FLPILCDE_00260 and FLPILCDE_03596 and FLPILCDE_03598 and FLPILCDE_03597 and FLPILCDE_00411 and FLPILCDE_00963 | -
23dhbsz3 Fe III transport via ABC system periplasm | ATP(4-) [cytosol] + 2-3-dihydroxybenzoylserine trimer-Fe-III [periplasm] + H2O [cytosol] → ADP(3-) [cytosol] + 2-3-dihydroxybenzoylserine trimer-Fe-III [cytosol] + hydron [cytosol] + phosphate [cytosol] | several | - | FLPILCDE_00909 and FLPILCDE_00910 and FLPILCDE_00911 and FLPILCDE_00913 | -
FAD transporter, periplasm | FAD [cytosol] → FAD [periplasm] | several | - | FLPILCDE_02381 | -
Transport of poly-?-1,6-N-acetyl-D-glucosamine (poly-?-1,6-N-acetyl-D-glucosamine synthase) | Poly-?-1,6-N-acetyl-D-glucosamine [cytosol] → Poly-?-1,6-N-acetyl-D-glucosamine [periplasm] | several | - | FLPILCDE_01429 and FLPILCDE_01430 | -
FAD transport, outer membrane | FAD [periplasm] ⇌ FAD [extracellular space] | several | - | FLPILCDE_00617 or FLPILCDE_02637 or FLPILCDE_01801 or FLPILCDE_01337 | -
1-O-methyl-Beta-D-glucuronate via diffusion (extracellular) | 1-O-methyl-Beta-D-glucuronate [extracellular space] ⇌ 1-O-methyl-Beta-D-glucuronate [periplasm] | several | - | FLPILCDE_01801 or FLPILCDE_00617 or FLPILCDE_02637 or FLPILCDE_01337 | -
FMN transporter, periplasm | FMN [cytosol] → FMN [periplasm] | several | - | FLPILCDE_02381 | -
FMN transport, outer membrane | FMN [periplasm] ⇌ FMN [extracellular space] | several | - | FLPILCDE_01337 or FLPILCDE_00617 or FLPILCDE_02637 or FLPILCDE_01801 | -
manganese transport in via permease (no H+) | manganese(2+) [cytosol] → manganese(2+) [periplasm] | several | - | FLPILCDE_02219 | -
O16 antigen (x4) core oligosaccharide lipid A transport via ABC system (periplasm to extracellular) | ATP(4-) [cytosol] + H2O [cytosol] + (O16 antigen)x4 core oligosaccharide lipid A [periplasm] → ADP(3-) [cytosol] + hydron [cytosol] + (O16 antigen)x4 core oligosaccharide lipid A [extracellular space] + phosphate [cytosol] | several | - | FLPILCDE_00261 and FLPILCDE_00260 and FLPILCDE_03596 and FLPILCDE_03598 and FLPILCDE_03597 and FLPILCDE_00411 and FLPILCDE_00963 | -
Phosphoethanolamine lipid A transport via ABC system (periplasm to extracellular) | ATP(4-) [cytosol] + Phosphoethanolamine KDO(2)-lipid (A) [periplasm] + H2O [cytosol] → ADP(3-) [cytosol] + Phosphoethanolamine KDO(2)-lipid (A) [extracellular space] + hydron [cytosol] + phosphate [cytosol] | several | - | FLPILCDE_00261 and FLPILCDE_00260 and FLPILCDE_03596 and FLPILCDE_03598 and FLPILCDE_03597 and FLPILCDE_00411 and FLPILCDE_00963 | -
O16 antigen (flippase, cytoplasm to periplasm) | O16 antigen undecaprenyl diphosphate [cytosol] → O16 antigen undecaprenyl diphosphate [periplasm] | several | - | GAP | -
Phosphoethanolamine lipid IVa transport via vector periplasm to extracellular | 1' Phosphoethanolamin lipidIVa [periplasm] → Periplasmic lipid A binding protein [periplasm] + 1' Phosphoethanolamin lipidIVa [extracellular space] | several | - | FLPILCDE_01834 | -